Metabolic pathways - Chitinimonas koreensis (part 2 of 7)
KEGG pathway cks01100
Organism: Chitinimonas koreensis (Prokaryotes > Bacteria > Betaproteobacteria > Chitinimonas)
Genes are placed on KEGG's reference pathway by orthology. The organism may not use every step.

[Ubiquinone biosynthesis, O2-independent, prokaryotes, chorismate (+ polyprenyl-PP) => ubiquinol (module M00989, complete in this genome)]
(6) 2-Polyprenyl-6-methoxyphenol <=> 2-Methoxy-6-all-trans-polyprenyl-1,4-benzoquinol. 2-Polyprenyl-6-methoxyphenol + Prephenate + Acceptor <=> 2-Methoxy-6-all-trans-polyprenyl-1,4-benzoquinol + Phenylpyruvate + CO2 + Reduced acceptor (R13440, EC 1.97.1.15). Catalysed by 2-(all-trans-polyprenyl)phenol 6-hydroxylase (prephenate) UbiU: H9L41_14775; 2-(all-trans-polyprenyl)phenol 6-hydroxylase (prephenate) UbiV: H9L41_14770.
(7) 2-Methoxy-6-all-trans-polyprenyl-1,4-benzoquinol <=> 5-Methoxy-2-methyl-3-(all-trans-polyprenyl)benzene-1,4-diol. Reaction R09737 (ubiE), as in step 7 of module M00117.
(8) 5-Methoxy-2-methyl-3-(all-trans-polyprenyl)benzene-1,4-diol <=> 3-Demethylubiquinol. 5-Methoxy-2-methyl-3-(all-trans-polyprenyl)benzene-1,4-diol + Prephenate + Acceptor <=> 3-Demethylubiquinol + Phenylpyruvate + CO2 + Reduced acceptor (R13441, EC 1.97.1.15). Catalysed by 2-(all-trans-polyprenyl)phenol 6-hydroxylase (prephenate) UbiU: H9L41_14775; 2-(all-trans-polyprenyl)phenol 6-hydroxylase (prephenate) UbiV: H9L41_14770.
(9) 3-Demethylubiquinol <=> Ubiquinol. Reaction R12657 (ubiG), as in step 9 of module M00117.

[PreQ1 biosynthesis, GTP => 7-Aminomethyl-7-deazaguanine (module M00988, complete in this genome)]
(1) GTP <=> Formamidopyrimidine nucleoside triphosphate. GTP + H2O <=> Formamidopyrimidine nucleoside triphosphate (R00428, EC 3.5.4.16). Catalysed by GTP cyclohydrolase IA: H9L41_06795; GTP cyclohydrolase IB: H9L41_03975.
(2) Formamidopyrimidine nucleoside triphosphate <=> 2,5-Diaminopyrimidine nucleoside triphosphate. Formamidopyrimidine nucleoside triphosphate + H2O <=> 2,5-Diaminopyrimidine nucleoside triphosphate + Formate (R05046, EC 3.5.4.16). Catalysed by GTP cyclohydrolase IA: H9L41_06795; GTP cyclohydrolase IB: H9L41_03975.
(3) 2,5-Diaminopyrimidine nucleoside triphosphate <=> 2,5-Diamino-6-(5'-triphosphoryl-3',4'-trihydroxy-2'-oxopentyl)-amino-4-oxopyrimidine (R05048, EC 3.5.4.16). Catalysed by GTP cyclohydrolase IA: H9L41_06795; GTP cyclohydrolase IB: H9L41_03975.
(4) 2,5-Diamino-6-(5'-triphosphoryl-3',4'-trihydroxy-2'-oxopentyl)-amino-4-oxopyrimidine <=> 7,8-Dihydroneopterin 3'-triphosphate. 7,8-Dihydroneopterin 3'-triphosphate + H2O <=> 2,5-Diamino-6-(5'-triphosphoryl-3',4'-trihydroxy-2'-oxopentyl)-amino-4-oxopyrimidine (R04639, EC 3.5.4.16). Catalysed by GTP cyclohydrolase IA: H9L41_06795; GTP cyclohydrolase IB: H9L41_03975.
(5) 7,8-Dihydroneopterin 3'-triphosphate <=> 6-Carboxy-5,6,7,8-tetrahydropterin. 7,8-Dihydroneopterin 3'-triphosphate + H2O <=> 6-Carboxy-5,6,7,8-tetrahydropterin + Acetaldehyde + Triphosphate (R09959, EC 4.1.2.50). Catalysed by 6-pyruvoyltetrahydropterin/6-carboxytetrahydropterin synthase: H9L41_02015.
(6) 6-Carboxy-5,6,7,8-tetrahydropterin <=> 7-Carboxy-7-carbaguanine. 6-Carboxy-5,6,7,8-tetrahydropterin <=> 7-Carboxy-7-carbaguanine + Ammonia (R10002, EC 4.3.99.3). Catalysed by 7-carboxy-7-deazaguanine synthase: queE (H9L41_23465).
(7) 7-Carboxy-7-carbaguanine <=> 7-Cyano-7-carbaguanine. 2 ATP + Ammonia + 7-Carboxy-7-carbaguanine <=> 2 AMP + 2 Diphosphate + 7-Cyano-7-carbaguanine (R09978, EC 6.3.4.20). Catalysed by 7-cyano-7-deazaguanine synthase: queC (H9L41_23460).
(8) 7-Cyano-7-carbaguanine <=> 7-Aminomethyl-7-carbaguanine. 7-Aminomethyl-7-carbaguanine + 2 NADP+ <=> 7-Cyano-7-carbaguanine + 2 NADPH + 2 H+ (R07605, EC 1.7.1.13). Catalysed by 7-cyano-7-deazaguanine reductase: queF (H9L41_06545).

[Shikimate pathway, phosphoenolpyruvate + erythrose-4P => chorismate (module M00022, complete in this genome)]
(1) Phosphoenolpyruvate + D-Erythrose 4-phosphate <=> 2-Dehydro-3-deoxy-D-arabino-heptonate 7-phosphate. Phosphoenolpyruvate + D-Erythrose 4-phosphate + H2O <=> 2-Dehydro-3-deoxy-D-arabino-heptonate 7-phosphate + Orthophosphate (R01826, EC 2.5.1.54). Catalysed by 3-deoxy-7-phosphoheptulonate synthase: H9L41_12955, aroG (H9L41_22875); 3-deoxy-7-phosphoheptulonate synthase: aroF (H9L41_06570).
(2) 2-Dehydro-3-deoxy-D-arabino-heptonate 7-phosphate <=> 3-Dehydroquinate. 2-Dehydro-3-deoxy-D-arabino-heptonate 7-phosphate <=> 3-Dehydroquinate + Orthophosphate (R03083, EC 4.2.3.4). Catalysed by 3-dehydroquinate synthase: aroB (H9L41_22210).
(3) 3-Dehydroquinate <=> 3-Dehydroshikimate. 3-Dehydroquinate <=> 3-Dehydroshikimate + H2O (R03084, EC 4.2.1.10). Catalysed by 3-dehydroquinate dehydratase II: aroQ (H9L41_20180).
(4) 3-Dehydroshikimate <=> Shikimate. Shikimate + NADP+ <=> 3-Dehydroshikimate + NADPH + H+ (R02413, EC 1.1.1.25). Catalysed by shikimate dehydrogenase: aroE (H9L41_00865).
(5) Shikimate <=> Shikimate 3-phosphate. ATP + Shikimate <=> ADP + Shikimate 3-phosphate (R02412, EC 2.7.1.71). Catalysed by shikimate kinase: aroK (H9L41_22215).
(6) Shikimate 3-phosphate <=> 5-O-(1-Carboxyvinyl)-3-phosphoshikimate. Phosphoenolpyruvate + Shikimate 3-phosphate <=> Orthophosphate + 5-O-(1-Carboxyvinyl)-3-phosphoshikimate (R03460, EC 2.5.1.19). Catalysed by 3-phosphoshikimate 1-carboxyvinyltransferase: aroA (H9L41_15060).
(7) 5-O-(1-Carboxyvinyl)-3-phosphoshikimate <=> Chorismate. 5-O-(1-Carboxyvinyl)-3-phosphoshikimate <=> Chorismate + Orthophosphate (R01714, EC 4.2.3.5). Catalysed by chorismate synthase: aroC (H9L41_12315).

[Citrate cycle, first carbon oxidation, oxaloacetate => 2-oxoglutarate (module M00010, complete in this genome)]
(1) Oxaloacetate + Acetyl-CoA <=> Citrate. Citrate + CoA <=> Acetyl-CoA + H2O + Oxaloacetate (R00351, EC 2.3.3.1, 2.3.3.5). Catalysed by citrate synthase: gltA (H9L41_13825), H9L41_13985; 2-methylcitrate synthase: prpC (H9L41_13760).
(2) Citrate <=> Isocitrate. Citrate <=> cis-Aconitate + H2O (R01325, EC 4.2.1.3). Catalysed by aconitate hydratase 2 / 2-methylisocitrate dehydratase: acnB (H9L41_16945); aconitate hydratase A / 2-methylisocitrate dehydratase: acnA (H9L41_16955). Then: Isocitrate <=> cis-Aconitate + H2O (R01900, EC 4.2.1.3). Catalysed by aconitate hydratase 2 / 2-methylisocitrate dehydratase: acnB; aconitate hydratase A / 2-methylisocitrate dehydratase: acnA. Alternatively: Citrate <=> Isocitrate (R01324, EC 4.2.1.3). Catalysed by aconitate hydratase 2 / 2-methylisocitrate dehydratase: acnB; aconitate hydratase A / 2-methylisocitrate dehydratase: acnA.
(3) Isocitrate <=> 2-Oxoglutarate. Isocitrate + NADP+ <=> Oxalosuccinate + NADPH + H+ (R01899, EC 1.1.1.42). Catalysed by isocitrate dehydrogenase: icd (H9L41_02835). Then: Oxalosuccinate <=> 2-Oxoglutarate + CO2 (R00268, EC 1.1.1.42). Catalysed by isocitrate dehydrogenase: icd. Alternatively: Isocitrate + NADP+ <=> 2-Oxoglutarate + CO2 + NADPH + H+ (R00267, EC 1.1.1.42). Catalysed by isocitrate dehydrogenase: icd.

[UDP-MurNAc biosynthesis, Fru-6P => UDP-MurNAc (module M00995, complete in this genome)]
(1) D-Fructose 6-phosphate <=> D-Glucosamine 6-phosphate. L-Glutamine + D-Fructose 6-phosphate <=> L-Glutamate + D-Glucosamine 6-phosphate (R00768, EC 2.6.1.16). Catalysed by glutamine---fructose-6-phosphate transaminase (isomerizing): H9L41_02550, glmS (H9L41_23075).
(2) D-Glucosamine 6-phosphate <=> alpha-D-Glucosamine 1-phosphate. alpha-D-Glucosamine 1-phosphate <=> D-Glucosamine 6-phosphate (R02060, EC 5.4.2.10). Catalysed by phosphoglucosamine mutase: glmM (H9L41_04160).
(3) alpha-D-Glucosamine 1-phosphate <=> N-Acetyl-alpha-D-glucosamine 1-phosphate. Acetyl-CoA + alpha-D-Glucosamine 1-phosphate <=> CoA + N-Acetyl-alpha-D-glucosamine 1-phosphate (R05332, EC 2.3.1.157). Catalysed by bifunctional UDP-N-acetylglucosamine pyrophosphorylase / glucosamine-1-phosphate N-acetyltransferase: glmU (H9L41_23080).
(4) N-Acetyl-alpha-D-glucosamine 1-phosphate <=> UDP-N-acetyl-alpha-D-glucosamine. UTP + N-Acetyl-alpha-D-glucosamine 1-phosphate <=> Diphosphate + UDP-N-acetyl-alpha-D-glucosamine (R00416, EC 2.7.7.23). Catalysed by bifunctional UDP-N-acetylglucosamine pyrophosphorylase / glucosamine-1-phosphate N-acetyltransferase: glmU.
(5) UDP-N-acetyl-alpha-D-glucosamine <=> UDP-N-acetyl-3-(1-carboxyvinyl)-D-glucosamine. Phosphoenolpyruvate + UDP-N-acetyl-alpha-D-glucosamine <=> UDP-N-acetyl-3-(1-carboxyvinyl)-D-glucosamine + Orthophosphate (R00660, EC 2.5.1.7). Catalysed by UDP-N-acetylglucosamine 1-carboxyvinyltransferase: murA (H9L41_21360).
(6) UDP-N-acetyl-3-(1-carboxyvinyl)-D-glucosamine <=> UDP-N-acetylmuramate. UDP-N-acetylmuramate + NAD+ <=> UDP-N-acetyl-3-(1-carboxyvinyl)-D-glucosamine + NADH + H+ (R03191, EC 1.3.1.98). Catalysed by UDP-N-acetylmuramate dehydrogenase: murB (H9L41_20825). Alternatively: UDP-N-acetylmuramate + NADP+ <=> UDP-N-acetyl-3-(1-carboxyvinyl)-D-glucosamine + NADPH + H+ (R03192, EC 1.3.1.98). Catalysed by UDP-N-acetylmuramate dehydrogenase: murB.

[Tryptophan biosynthesis, chorismate => tryptophan (module M00023, complete in this genome)]
(1) Chorismate <=> Anthranilate. Chorismate + Ammonia <=> Anthranilate + Pyruvate + H2O (R00985, EC 4.1.3.27). Catalysed by anthranilate synthase component I: H9L41_08355; anthranilate synthase component II: H9L41_08325. Alternatively: Chorismate + L-Glutamine <=> Anthranilate + Pyruvate + L-Glutamate (R00986, EC 4.1.3.27). Catalysed by anthranilate synthase component I: H9L41_08355; anthranilate synthase component II: H9L41_08325.
(2) Anthranilate <=> N-(5-Phospho-D-ribosyl)anthranilate. N-(5-Phospho-D-ribosyl)anthranilate + Diphosphate <=> Anthranilate + 5-Phospho-alpha-D-ribose 1-diphosphate (R01073, EC 2.4.2.18). Catalysed by anthranilate phosphoribosyltransferase: trpD (H9L41_15350).
(3) N-(5-Phospho-D-ribosyl)anthranilate <=> 1-(2-Carboxyphenylamino)-1-deoxy-D-ribulose 5-phosphate (R03509, EC 5.3.1.24). Catalysed by phosphoribosylanthranilate isomerase: H9L41_13720.
(4) 1-(2-Carboxyphenylamino)-1-deoxy-D-ribulose 5-phosphate <=> Indoleglycerol phosphate. 1-(2-Carboxyphenylamino)-1-deoxy-D-ribulose 5-phosphate <=> Indoleglycerol phosphate + CO2 + H2O (R03508, EC 4.1.1.48). Catalysed by indole-3-glycerol phosphate synthase: trpC (H9L41_15355).
(5) Indoleglycerol phosphate <=> L-Tryptophan. L-Serine + Indoleglycerol phosphate <=> L-Tryptophan + D-Glyceraldehyde 3-phosphate + H2O (R02722, EC 4.2.1.20). Catalysed by tryptophan synthase alpha chain: H9L41_13710; tryptophan synthase beta chain: trpB (H9L41_13715).

[Adenine ribonucleotide degradation, AMP => Urate (module M00958, complete in this genome)]
(1) AMP <=> IMP. Reaction R00181. No gene is listed for this step.
(2) IMP <=> Inosine. IMP + H2O <=> Inosine + Orthophosphate (R01126, EC 3.1.3.5). Catalysed by 5'-nucleotidase: H9L41_15030; 5'/3'-nucleotidase: surE (H9L41_15260).
(3) From the substrate of step 1: AMP <=> Adenosine. AMP + H2O <=> Adenosine + Orthophosphate (R00183, EC 3.1.3.5). Catalysed by 5'-nucleotidase: H9L41_15030; 5'/3'-nucleotidase: surE.
(4) Adenosine <=> Inosine. Adenosine + H2O <=> Inosine + Ammonia (R01560, EC 3.5.4.4). Catalysed by purine-nucleoside/S-methyl-5'-thioadenosine phosphorylase / adenosine deaminase: pgeF (H9L41_18545).
(5) Inosine <=> Hypoxanthine. Inosine + Orthophosphate <=> Hypoxanthine + alpha-D-Ribose 1-phosphate (R01863, EC 2.4.2.1). Catalysed by purine-nucleoside/S-methyl-5'-thioadenosine phosphorylase / adenosine deaminase: pgeF; purine/pyrimidine-nucleoside phosphorylase: H9L41_19955.
(6) Hypoxanthine <=> Xanthine. Hypoxanthine + NAD+ + H2O <=> Xanthine + NADH + H+ (R01768, EC 1.17.1.4). Catalysed by xanthine dehydrogenase small subunit: xdhA (H9L41_12790); xanthine dehydrogenase large subunit: xdhB (H9L41_12795).
(7) Xanthine <=> Urate. Xanthine + NAD+ + H2O <=> Urate + NADH + H+ (R02103, EC 1.17.1.4). Catalysed by xanthine dehydrogenase small subunit: xdhA; xanthine dehydrogenase large subunit: xdhB.

[Pyrimidine ribonucleotide biosynthesis, UMP => UDP/UTP,CDP/CTP (module M00052, complete in this genome)]
(1) UMP <=> UDP. ATP + UMP <=> ADP + UDP (R00158, EC 2.7.4.22). Catalysed by uridylate kinase: H9L41_08465.
(2) UDP <=> UTP. ATP + UDP <=> ADP + UTP (R00156, EC 2.7.4.6). Catalysed by nucleoside-diphosphate kinase: ndk.
(3) UTP <=> CTP. ATP + UTP + Ammonia <=> ADP + Orthophosphate + CTP (R00571, EC 6.3.4.2). Catalysed by CTP synthase: H9L41_11310. Alternatively: ATP + UTP + L-Glutamine + H2O <=> ADP + Orthophosphate + CTP + L-Glutamate (R00573, EC 6.3.4.2). Catalysed by CTP synthase: H9L41_11310.
(4) CTP <=> CDP. ATP + CDP <=> ADP + CTP (R00570, EC 2.7.4.6). Catalysed by nucleoside-diphosphate kinase: ndk.

[ADP-LDmanHep biosynthesis, sedoheptulose-7P => ADP-LDmanHep (module M00064, complete in this genome)]
(1) Sedoheptulose 7-phosphate <=> D-glycero-beta-D-manno-Heptose 7-phosphate (R05645, EC 5.3.1.28). Catalysed by D-sedoheptulose 7-phosphate isomerase: lpcA (H9L41_00160), H9L41_06720.
(2) D-glycero-beta-D-manno-Heptose 7-phosphate <=> D-glycero-beta-D-manno-Heptose 1,7-bisphosphate. ATP + D-glycero-beta-D-manno-Heptose 7-phosphate <=> ADP + D-glycero-beta-D-manno-Heptose 1,7-bisphosphate (R05646, EC 2.7.1.167). Catalysed by D-glycero-beta-D-manno-heptose-7-phosphate kinase: rfaE1 (H9L41_15200).
(3) D-glycero-beta-D-manno-Heptose 1,7-bisphosphate <=> D-glycero-beta-D-manno-Heptose 1-phosphate. D-glycero-beta-D-manno-Heptose 1,7-bisphosphate + H2O <=> D-glycero-beta-D-manno-Heptose 1-phosphate + Orthophosphate (R05647, EC 3.1.3.82). Catalysed by D-glycero-D-manno-heptose 1,7-bisphosphate phosphatase: gmhB (H9L41_22500).
(4) D-glycero-beta-D-manno-Heptose 1-phosphate <=> ADP-D-glycero-beta-D-manno-heptose. ATP + D-glycero-beta-D-manno-Heptose 1-phosphate <=> Diphosphate + ADP-D-glycero-beta-D-manno-heptose (R05644, EC 2.7.7.70). Catalysed by D-glycero-beta-D-manno-heptose 1-phosphate adenylyltransferase: rfaE2 (H9L41_02770).
(5) ADP-D-glycero-beta-D-manno-heptose <=> ADP-L-glycero-beta-D-manno-heptose (R05176, EC 5.1.3.20). Catalysed by ADP-L-glycero-D-manno-heptose 6-epimerase: rfaD (H9L41_12680).

[NAD biosynthesis, aspartate => quinolinate => NAD (module M00115, complete in this genome)]
(1) L-Aspartate <=> Iminoaspartate. L-Aspartate + Oxygen <=> Iminoaspartate + Hydrogen peroxide (R00481, EC 1.4.3.16). Catalysed by L-aspartate oxidase: nadB (H9L41_17210).
(2) Iminoaspartate <=> Quinolinate. Quinolinate + 2 H2O + Orthophosphate <=> Iminoaspartate + Glycerone phosphate (R04292, EC 2.5.1.72). Catalysed by quinolinate synthase: nadA (H9L41_19520).
(3) Quinolinate <=> Nicotinate D-ribonucleotide. Nicotinate D-ribonucleotide + Diphosphate + CO2 <=> Quinolinate + 5-Phospho-alpha-D-ribose 1-diphosphate (R03348, EC 2.4.2.19). Catalysed by nicotinate-nucleotide pyrophosphorylase (carboxylating): H9L41_17990.
(4) Nicotinate D-ribonucleotide <=> Deamino-NAD+. ATP + Nicotinate D-ribonucleotide <=> Diphosphate + Deamino-NAD+ (R03005, EC 2.7.7.1, 2.7.7.18). Catalysed by nicotinate-nucleotide adenylyltransferase: nadD (H9L41_00945); bifunctional NMN adenylyltransferase/nudix hydrolase: H9L41_19515.
(5) Deamino-NAD+ <=> NAD+. ATP + Deamino-NAD+ + L-Glutamine + H2O <=> AMP + Diphosphate + NAD+ + L-Glutamate (R00257, EC 6.3.5.1). Catalysed by NAD+ synthase (glutamine-hydrolysing): H9L41_06005.

[Coenzyme A biosynthesis, pantothenate => CoA (module M00120, complete in this genome)]
(1) Pantothenate <=> D-4'-Phosphopantothenate. ATP + Pantothenate <=> ADP + D-4'-Phosphopantothenate (R03018, EC 2.7.1.33). Catalysed by type III pantothenate kinase: H9L41_21675.
(2) D-4'-Phosphopantothenate <=> (R)-4'-Phosphopantothenoyl-L-cysteine. CTP + D-4'-Phosphopantothenate + L-Cysteine <=> CMP + Diphosphate + (R)-4'-Phosphopantothenoyl-L-cysteine (R04231, EC 6.3.2.5). Catalysed by phosphopantothenoylcysteine decarboxylase / phosphopantothenate---cysteine ligase: coaBC (H9L41_13600).
(3) (R)-4'-Phosphopantothenoyl-L-cysteine <=> Pantetheine 4'-phosphate. (R)-4'-Phosphopantothenoyl-L-cysteine <=> Pantetheine 4'-phosphate + CO2 (R03269, EC 4.1.1.36). Catalysed by phosphopantothenoylcysteine decarboxylase / phosphopantothenate---cysteine ligase: coaBC.
(4) Pantetheine 4'-phosphate <=> Dephospho-CoA. ATP + Pantetheine 4'-phosphate <=> Diphosphate + Dephospho-CoA (R03035, EC 2.7.7.3). Catalysed by pantetheine-phosphate adenylyltransferase: coaD (H9L41_20760).
(5) Dephospho-CoA <=> CoA. ATP + Dephospho-CoA <=> ADP + CoA (R00130, EC 2.7.1.24). Catalysed by dephospho-CoA kinase: H9L41_02415.

[Biotin biosynthesis, pimeloyl-ACP/CoA => biotin (module M00123, complete in this genome)]
(1) Pimeloyl-[acyl-carrier protein] <=> 8-Amino-7-oxononanoate. Pimeloyl-[acyl-carrier protein] + L-Alanine <=> 8-Amino-7-oxononanoate + Acyl-carrier protein + CO2 (R10124, EC 2.3.1.47). Catalysed by 8-amino-7-oxononanoate synthase: bioF (H9L41_02715).
(2) New starting compound: Pimeloyl-CoA <=> 8-Amino-7-oxononanoate. Pimeloyl-CoA + L-Alanine <=> 8-Amino-7-oxononanoate + CoA + CO2 (R03210, EC 2.3.1.47). Catalysed by 8-amino-7-oxononanoate synthase: bioF.
(3) 8-Amino-7-oxononanoate <=> 7,8-Diaminononanoate. S-Adenosyl-L-methionine + 8-Amino-7-oxononanoate <=> S-Adenosyl-4-methylthio-2-oxobutanoate + 7,8-Diaminononanoate (R03231, EC 2.6.1.62). Catalysed by adenosylmethionine---8-amino-7-oxononanoate aminotransferase: H9L41_21635.
(4) 7,8-Diaminononanoate <=> Dethiobiotin. ATP + 7,8-Diaminononanoate + CO2 <=> ADP + Orthophosphate + Dethiobiotin (R03182, EC 6.3.3.3). Catalysed by dethiobiotin synthetase: bioD (H9L41_20135).
(5) Dethiobiotin <=> Biotin. Dethiobiotin + Sulfur donor + 2 S-Adenosyl-L-methionine + 2 e- + 2 H+ <=> Biotin + 2 L-Methionine + 2 5'-Deoxyadenosine (R01078, EC 2.8.1.6). Catalysed by biotin synthase: bioB (H9L41_17870).

[Galactonate degradation, De Ley-Doudoroff pathway, galactonate => glycerate-3P (module M00552, complete in this genome)]
(1) D-Galactonate <=> 2-Dehydro-3-deoxy-D-galactonate. D-Galactonate <=> 2-Dehydro-3-deoxy-D-galactonate + H2O (R03033, EC 4.2.1.6). Catalysed by galactonate dehydratase: dgoD (H9L41_17880).
(2) 2-Dehydro-3-deoxy-D-galactonate <=> 2-Dehydro-3-deoxy-6-phospho-D-galactonate. ATP + 2-Dehydro-3-deoxy-D-galactonate <=> ADP + 2-Dehydro-3-deoxy-6-phospho-D-galactonate (R03387, EC 2.7.1.58). Catalysed by 2-dehydro-3-deoxygalactonokinase: H9L41_05000, H9L41_17885.
(3) 2-Dehydro-3-deoxy-6-phospho-D-galactonate <=> D-Glyceraldehyde 3-phosphate. 2-Dehydro-3-deoxy-6-phospho-D-galactonate <=> Pyruvate + D-Glyceraldehyde 3-phosphate (R01064, EC 4.1.2.21). Catalysed by 2-dehydro-3-deoxyphosphogalactonate aldolase: H9L41_04995, H9L41_17875.
(4) D-Glyceraldehyde 3-phosphate <=> 3-Phospho-D-glyceroyl phosphate. Reaction R01061 (gap), as in step 6 of module M00001.
(5) 3-Phospho-D-glyceroyl phosphate <=> 3-Phospho-D-glycerate. Reaction R01512 (H9L41_23360), as in step 7 of module M00001.

[Arginine succinyltransferase pathway, arginine => glutamate (module M00879, complete in this genome)]
(1) L-Arginine <=> N2-Succinyl-L-arginine. Succinyl-CoA + L-Arginine <=> CoA + N2-Succinyl-L-arginine (R00832, EC 2.3.1.109). Catalysed by arginine N-succinyltransferase: H9L41_10530, astA (H9L41_10535).
(2) N2-Succinyl-L-arginine <=> N2-Succinyl-L-ornithine. N2-Succinyl-L-arginine + 2 H2O <=> N2-Succinyl-L-ornithine + CO2 + 2 Ammonia (R04189, EC 3.5.3.23). Catalysed by succinylarginine dihydrolase: astB (H9L41_10545).
(3) N2-Succinyl-L-ornithine <=> N-Succinyl-L-glutamate 5-semialdehyde. N2-Succinyl-L-ornithine + 2-Oxoglutarate <=> N-Succinyl-L-glutamate 5-semialdehyde + L-Glutamate (R04217, EC 2.6.1.81). Catalysed by succinylornithine aminotransferase: H9L41_10525.
(4) N-Succinyl-L-glutamate 5-semialdehyde <=> N-Succinyl-L-glutamate. N-Succinyl-L-glutamate 5-semialdehyde + NAD+ + H2O <=> N-Succinyl-L-glutamate + NADH + H+ (R05049, EC 1.2.1.71). Catalysed by succinylglutamic semialdehyde dehydrogenase: astD (H9L41_10540).
(5) N-Succinyl-L-glutamate <=> L-Glutamate. N-Succinyl-L-glutamate + H2O <=> L-Glutamate + Succinate (R00411, EC 3.5.1.96). Catalysed by succinylglutamate desuccinylase: astE (H9L41_10555).

[Molybdenum cofactor biosynthesis, GTP => molybdenum cofactor (module M00880, complete in this genome)]
(1) GTP <=> (8S)-3',8-Cyclo-7,8-dihydroguanosine 5'-triphosphate. GTP + S-Adenosyl-L-methionine + Reduced acceptor <=> (8S)-3',8-Cyclo-7,8-dihydroguanosine 5'-triphosphate + 5'-Deoxyadenosine + L-Methionine + Acceptor (R09394, EC 4.1.99.22). Catalysed by GTP 3',8-cyclase: moaA (H9L41_05665), moaA (H9L41_12770), moaA (H9L41_14825).
(2) (8S)-3',8-Cyclo-7,8-dihydroguanosine 5'-triphosphate <=> Precursor Z. (8S)-3',8-Cyclo-7,8-dihydroguanosine 5'-triphosphate + H2O <=> Precursor Z + Diphosphate (R11372, EC 4.6.1.17). Catalysed by cyclic pyranopterin monophosphate synthase: moaC (H9L41_19570).
(3) Precursor Z <=> Molybdopterin. Precursor Z + 2 Thiocarboxy-[sulfur-carrier protein] <=> Molybdopterin + 2 Sulfur-carrier protein (R09395, EC 2.8.1.12). Catalysed by molybdopterin synthase catalytic subunit: moaE (H9L41_19560).
(4) Molybdopterin <=> Adenylated molybdopterin. ATP + Molybdopterin <=> Diphosphate + Adenylated molybdopterin (R09726, EC 2.7.7.75). Catalysed by molybdopterin adenylyltransferase: mog (H9L41_17095).
(5) Adenylated molybdopterin <=> Molybdoenzyme molybdenum cofactor. Adenylated molybdopterin + Molybdate <=> Molybdoenzyme molybdenum cofactor + AMP + H2O (R09735, EC 2.10.1.1). Catalysed by molybdopterin molybdotransferase: H9L41_19550.

[UDP-ManNAc3NAcA biosynthesis, UDP-GlcNAc => UDP-ManNAc3NAcA (module M01035, complete in this genome)]
(1) UDP-N-acetyl-alpha-D-glucosamine <=> UDP-N-acetyl-2-amino-2-deoxy-D-glucuronate. UDP-N-acetyl-alpha-D-glucosamine + 2 NAD+ + H2O <=> UDP-N-acetyl-2-amino-2-deoxy-D-glucuronate + 2 NADH + 2 H+ (R00421, EC 1.1.1.136). Catalysed by UDP-N-acetyl-D-glucosamine dehydrogenase: H9L41_03405.
(2) UDP-N-acetyl-2-amino-2-deoxy-D-glucuronate <=> UDP-2-acetamido-2-deoxy-alpha-D-ribo-hex-3-uluronate. UDP-N-acetyl-2-amino-2-deoxy-D-glucuronate + NAD+ <=> UDP-2-acetamido-2-deoxy-alpha-D-ribo-hex-3-uluronate + NADH + H+ (R10140, EC 1.1.1.335). Catalysed by UDP-N-acetyl-2-amino-2-deoxyglucuronate dehydrogenase: H9L41_03400.
(3) UDP-2-acetamido-2-deoxy-alpha-D-ribo-hex-3-uluronate <=> UDP-2-acetamido-3-amino-2,3-dideoxy-alpha-D-glucuronate. UDP-2-acetamido-2-deoxy-alpha-D-ribo-hex-3-uluronate + L-Glutamate <=> UDP-2-acetamido-3-amino-2,3-dideoxy-alpha-D-glucuronate + 2-Oxoglutarate (R10141, EC 2.6.1.98). Catalysed by UDP-2-acetamido-2-deoxy-ribo-hexuluronate aminotransferase: H9L41_03390.
(4) UDP-2-acetamido-3-amino-2,3-dideoxy-alpha-D-glucuronate <=> UDP-2,3-diacetamido-2,3-dideoxy-alpha-D-glucuronate. Acetyl-CoA + UDP-2-acetamido-3-amino-2,3-dideoxy-alpha-D-glucuronate <=> CoA + UDP-2,3-diacetamido-2,3-dideoxy-alpha-D-glucuronate (R10100, EC 2.3.1.201). Catalysed by UDP-2-acetamido-3-amino-2,3-dideoxy-glucuronate N-acetyltransferase: H9L41_03395, H9L41_07335.
(5) UDP-2,3-diacetamido-2,3-dideoxy-alpha-D-glucuronate <=> UDP-2,3-diacetamido-2,3-dideoxy-alpha-D-mannuronate (R09600, EC 5.1.3.23). Catalysed by UDP-GlcNAc3NAcA epimerase: wecB (H9L41_03360).

[Methionine degradation (module M00035, complete in this genome)]
(1) L-Methionine <=> S-Adenosyl-L-methionine. Orthophosphate + Diphosphate + S-Adenosyl-L-methionine <=> ATP + L-Methionine + H2O (R00177, EC 2.5.1.6). Catalysed by S-adenosylmethionine synthetase: H9L41_01365.
(2) S-Adenosyl-L-methionine <=> S-Adenosyl-L-homocysteine. S-Adenosyl-L-methionine + DNA cytosine <=> S-Adenosyl-L-homocysteine + 5-Methylcytosine in DNA (R04858, EC 2.1.1.37). Catalysed by DNA (cytosine-5)-methyltransferase 1: H9L41_00620, H9L41_21945.
(3) S-Adenosyl-L-homocysteine <=> L-Homocysteine. S-Adenosyl-L-homocysteine + H2O <=> Adenosine + L-Homocysteine (R00192, EC 3.13.2.1). Catalysed by adenosylhomocysteinase: H9L41_01450.
(4) L-Serine + L-Homocysteine <=> L-Cystathionine. L-Serine + L-Homocysteine <=> L-Cystathionine + H2O (R01290, EC 4.2.1.22). Catalysed by cystathionine beta-synthase: H9L41_22895.

[Adenine ribonucleotide biosynthesis, IMP => ADP,ATP (module M00049, complete in this genome)]
(1) IMP <=> N6-(1,2-Dicarboxyethyl)-AMP. GTP + IMP + L-Aspartate <=> GDP + Orthophosphate + N6-(1,2-Dicarboxyethyl)-AMP (R01135, EC 6.3.4.4). Catalysed by adenylosuccinate synthase: H9L41_17260.
(2) N6-(1,2-Dicarboxyethyl)-AMP <=> AMP. N6-(1,2-Dicarboxyethyl)-AMP <=> Fumarate + AMP (R01083, EC 4.3.2.2). Catalysed by adenylosuccinate lyase: purB.
(3) AMP <=> ADP. ATP + AMP <=> 2 ADP (R00127, EC 2.7.4.3). Catalysed by adenylate kinase: adk (H9L41_18850).
(4) ADP <=> ATP. ATP + NDP <=> ADP + Nucleoside triphosphate (R00331, EC 2.7.4.6). Catalysed by nucleoside-diphosphate kinase: ndk.

[CMP-KDO biosynthesis, ribulose-5P => CMP-KDO (module M00063, complete in this genome)]
(1) D-Ribulose 5-phosphate <=> D-Arabinose 5-phosphate. D-Arabinose 5-phosphate <=> D-Ribulose 5-phosphate (R01530, EC 5.3.1.13). Catalysed by arabinose-5-phosphate isomerase: H9L41_02130.
(2) D-Arabinose 5-phosphate <=> 3-Deoxy-D-manno-octulosonate 8-phosphate. 3-Deoxy-D-manno-octulosonate 8-phosphate + Orthophosphate <=> Phosphoenolpyruvate + D-Arabinose 5-phosphate + H2O (R03254, EC 2.5.1.55). Catalysed by 2-dehydro-3-deoxyphosphooctonate aldolase (KDO 8-P synthase): kdsA (H9L41_11305).
(3) 3-Deoxy-D-manno-octulosonate 8-phosphate <=> 3-Deoxy-D-manno-octulosonate. 3-Deoxy-D-manno-octulosonate 8-phosphate + H2O <=> 3-Deoxy-D-manno-octulosonate + Orthophosphate (R03350, EC 3.1.3.45). Catalysed by 3-deoxy-D-manno-octulosonate 8-phosphate phosphatase (KDO 8-P phosphatase): H9L41_02125.
(4) 3-Deoxy-D-manno-octulosonate <=> CMP-3-deoxy-D-manno-octulosonate. CTP + 3-Deoxy-D-manno-octulosonate <=> Diphosphate + CMP-3-deoxy-D-manno-octulosonate (R03351, EC 2.7.7.38). Catalysed by 3-deoxy-manno-octulosonate cytidylyltransferase (CMP-KDO synthetase): kdsB (H9L41_18845).

[Histidine degradation, histidine => N-formiminoglutamate => glutamate (module M00045, complete in this genome)]
(1) L-Histidine <=> Urocanate. L-Histidine <=> Urocanate + Ammonia (R01168, EC 4.3.1.3). Catalysed by histidine ammonia-lyase: hutH (H9L41_03105).
(2) Urocanate <=> 4-Imidazolone-5-propanoate. 4-Imidazolone-5-propanoate <=> Urocanate + H2O (R02914, EC 4.2.1.49). Catalysed by urocanate hydratase: H9L41_03115.
(3) 4-Imidazolone-5-propanoate <=> N-Formimino-L-glutamate. 4-Imidazolone-5-propanoate + H2O <=> N-Formimino-L-glutamate (R02288, EC 3.5.2.7). Catalysed by imidazolonepropionase: H9L41_19875.
(4) N-Formimino-L-glutamate <=> N-Formyl-L-glutamate. Reaction R02286. No gene is listed for this step.
(5) N-Formyl-L-glutamate <=> L-Glutamate. Reaction R00525. No gene is listed for this step.
Alternative to steps 4-5: N-Formimino-L-glutamate <=> L-Glutamate. N-Formimino-L-glutamate + H2O <=> L-Glutamate + Formamide (R02285, EC 3.5.3.8). Catalysed by formiminoglutamase: H9L41_19855.

[Entner-Doudoroff pathway, glucose-6P => glyceraldehyde-3P + pyruvate (module M00008, complete in this genome)]
(1) beta-D-Glucose 6-phosphate <=> D-Glucono-1,5-lactone 6-phosphate. beta-D-Glucose 6-phosphate + NADP+ <=> D-Glucono-1,5-lactone 6-phosphate + NADPH + H+ (R02736, EC 1.1.1.363, 1.1.1.49). Catalysed by glucose-6-phosphate 1-dehydrogenase: zwf (H9L41_09575).
(2) D-Glucono-1,5-lactone 6-phosphate <=> 6-Phospho-D-gluconate. D-Glucono-1,5-lactone 6-phosphate + H2O <=> 6-Phospho-D-gluconate (R02035, EC 3.1.1.31). Catalysed by 6-phosphogluconolactonase: pgl (H9L41_09570).
(3) 6-Phospho-D-gluconate <=> 2-Dehydro-3-deoxy-6-phospho-D-gluconate. 6-Phospho-D-gluconate <=> 2-Dehydro-3-deoxy-6-phospho-D-gluconate + H2O (R02036, EC 4.2.1.12). Catalysed by phosphogluconate dehydratase: H9L41_09580.
(4) 2-Dehydro-3-deoxy-6-phospho-D-gluconate <=> D-Glyceraldehyde 3-phosphate + Pyruvate (R05605, EC 4.1.2.14). Catalysed by 2-dehydro-3-deoxyphosphogluconate aldolase / (4S)-4-hydroxy-2-oxoglutarate aldolase: H9L41_09585.

[Assimilatory sulfate reduction, sulfate => H2S (module M00176, complete in this genome)]
(1) Sulfate <=> Adenylyl sulfate. ATP + Sulfate <=> Diphosphate + Adenylyl sulfate (R00529, EC 2.7.7.4). Catalysed by sulfate adenylyltransferase subunit 1: cysN (H9L41_09935); sulfate adenylyltransferase subunit 2: cysD (H9L41_09930).
(2) Adenylyl sulfate <=> 3'-Phosphoadenylyl sulfate. ATP + Adenylyl sulfate <=> ADP + 3'-Phosphoadenylyl sulfate (R00509, EC 2.7.1.25). Catalysed by adenylylsulfate kinase: cysC (H9L41_17125).
(3) 3'-Phosphoadenylyl sulfate <=> Sulfite. Thioredoxin + 3'-Phosphoadenylyl sulfate <=> Thioredoxin disulfide + Sulfite + Adenosine 3',5'-bisphosphate (R02021, EC 1.8.4.8). Catalysed by phosphoadenosine phosphosulfate reductase: H9L41_14650.
(4) Sulfite <=> Hydrogen sulfide. Hydrogen sulfide + 3 NADP+ + 3 H2O <=> Sulfite + 3 NADPH + 3 H+ (R00858, EC 1.8.1.2). Catalysed by sulfite reductase (NADPH) flavoprotein alpha-component: H9L41_05430; sulfite reductase (NADPH) hemoprotein beta-component: H9L41_19485.

[Glycine cleavage system (module M00621, complete in this genome)]
(1) Glycine + Lipoylprotein <=> [Protein]-S8-aminomethyldihydrolipoyllysine + CO2 (R03425, EC 1.4.4.2). Catalysed by glycine cleavage system P protein (glycine dehydrogenase): gcvP (H9L41_00265).
(2) [Protein]-S8-aminomethyldihydrolipoyllysine + Tetrahydrofolate <=> Dihydrolipoylprotein + 5,10-Methylenetetrahydrofolate + Ammonia (R04125, EC 2.1.2.10). Catalysed by glycine cleavage system T protein (aminomethyltransferase): gcvT (H9L41_00255).
(3) Dihydrolipoylprotein <=> Lipoylprotein. Dihydrolipoylprotein + NAD+ <=> Lipoylprotein + NADH + H+ (R03815, EC 1.8.1.4). Catalysed by dihydrolipoyl dehydrogenase: lpdA (H9L41_13810).
(4) From the substrate of step 2: Glycine + Tetrahydrofolate <=> Ammonia + 5,10-Methylenetetrahydrofolate. Glycine + Tetrahydrofolate + NAD+ <=> 5,10-Methylenetetrahydrofolate + Ammonia + CO2 + NADH + H+ (R01221, EC 1.4.1.27). Catalysed by glycine cleavage system P protein (glycine dehydrogenase): gcvP; dihydrolipoyl dehydrogenase: lpdA; glycine cleavage system T protein (aminomethyltransferase): gcvT; glycine cleavage system H protein: gcvH (H9L41_00260).

[dTDP-L-Rha biosynthesis, Glc-1P => dTDP-L-Rha (module M00793, complete in this genome)]
(1) D-Glucose 1-phosphate <=> dTDP-glucose. dTTP + D-Glucose 1-phosphate <=> Diphosphate + dTDP-glucose (R02328, EC 2.7.7.24). Catalysed by glucose-1-phosphate thymidylyltransferase: rfbA (H9L41_22195).
(2) dTDP-glucose <=> dTDP-4-oxo-6-deoxy-D-glucose. dTDP-glucose <=> dTDP-4-oxo-6-deoxy-D-glucose + H2O (R06513, EC 4.2.1.46). Catalysed by dTDP-glucose 4,6-dehydratase: rfbB (H9L41_22190).
(3) dTDP-4-oxo-6-deoxy-D-glucose <=> dTDP-4-dehydro-beta-L-rhamnose (R06514, EC 5.1.3.13). Catalysed by dTDP-4-dehydrorhamnose 3,5-epimerase: rfbC (H9L41_02710).
(4) dTDP-4-dehydro-beta-L-rhamnose <=> dTDP-L-rhamnose. dTDP-L-rhamnose + NADP+ <=> dTDP-4-dehydro-beta-L-rhamnose + NADPH + H+ (R02777, EC 1.1.1.133). Catalysed by dTDP-4-dehydrorhamnose reductase: rfbD (H9L41_20395).

[Glycogen biosynthesis, glucose-1P => glycogen/starch (module M00854, complete in this genome)]
(1) D-Glucose 1-phosphate <=> UDP-glucose. UTP + D-Glucose 1-phosphate <=> Diphosphate + UDP-glucose (R00289, EC 2.7.7.9). Catalysed by UTP--glucose-1-phosphate uridylyltransferase: galU (H9L41_09785).
(2) UDP-glucose <=> Amylose. Reaction R00292. No gene is listed for this step.
(3) From the substrate of step 1: D-Glucose 1-phosphate <=> ADP-glucose. ATP + D-Glucose 1-phosphate <=> Diphosphate + ADP-glucose (R00948, EC 2.7.7.27). Catalysed by glucose-1-phosphate adenylyltransferase: glgC (H9L41_04400).
(4) ADP-glucose <=> Amylose. ADP-glucose + Amylose <=> ADP + Amylose (R02421, EC 2.4.1.21). Catalysed by starch synthase: glgA (H9L41_04410).
(5) Amylose <=> Starch (R02110, EC 2.4.1.18). Catalysed by 1,4-alpha-glucan branching enzyme: glgB (H9L41_20050).
